Lactobacillus rhamnosus PEL5 (Tjmoutinho/Lactobacillus): Exchange and demand reactions
Organism: Lacticaseibacillus rhamnosus
104 reactions.

Boundary reactions, extracellular, both ways: H+; L-methionine R-oxide; Pb; Glycine; L-alanylglycine; ala-L-Thr-L; ala-L-glu-L; Salicin; Cd2+; GLUM; D-Fructose; Glycerol-3-phosphate; H2O; Cu2+; D-Mannitol; Cys-Gly; GLCN; NH3; hexanesulfonate; Fe2+; Maltose; Glycerol; Gly-Met; Phosphate; L-Methionine; Choline sulfate; Zn2+; Choline; ala-L-asp-L; Sucrose; Melibiose; ethanesulfonate; Dulcose; Taurine; Gly-Phe; D-Serine; L-Serine; Xylose; D-Methionine; N-Acetyl-D-glucosamine; Butyro-betaine; Gly-Cys; Ursin; LACT; XAN; Gly-Gln; Riboflavin; Amylotriose; Sorbitol; D-Alanine; Mg; D-Mannose; Isethionate; butanesulfonate; L-Lysine; BET; Gly-Tyr; fe3; Na+; Mn2+; Co2+; ARSENOBETAINE; L-Methionine S-oxide; Hg2+; Ala-Leu; L-Cysteate; gly-asp-L; D-Glucose; MOPS; TRHL; crotonobetaine; Sulfoacetate; gly-pro-L; Maltohexaose; Gly-Leu; O2; gly-glu-L; methanesulfonate; Ala-Gln; Uracil; L-Glutamine; met-L-ala-L; gly-asn-L; K+; Ala-His; Thiamin; CELB; L-Inositol; CO2; Cl-; L-Tryptophan; Heme; Ca2+; L-Arginine; L-Valine; ocdca; Folate; Sulfate; Spermidine; Menaquinone 7; L-Isoleucine; Nicotinamide ribonucleotide; PAN.
Boundary reactions, cytosol, both ways: Biomass.